A KEGG organism pathway
Organism: Pseudomonas sp. NC02 (Prokaryotes > Bacteria > other Gammaproteobacteria > Pseudomonas)
Genes are placed on KEGG's reference pathway by orthology. The organism may not use every step.
Only part of this genome's gene assignments is listed here.

## Reactions
* Palmitoyl-CoA => Hexadecanoic acid. Palmitoyl-CoA + H2O <=> CoA + Hexadecanoic acid (R01274, EC 3.1.2.2, 3.1.2.20, 3.1.2.-). Catalysed by acyl-CoA thioesterase I: C0058_09445; acyl-CoA thioesterase II: tesB (C0058_28345).
* Stearoyl-CoA => Oleoyl-CoA. Stearoyl-CoA + 2 Ferrocytochrome b5 + Oxygen + 2 H+ <=> Oleoyl-CoA + 2 Ferricytochrome b5 + 2 H2O (R02222, EC 1.14.19.1). Catalysed by stearoyl-CoA desaturase (Delta-9 desaturase): C0058_00905.
* Palmitoyl-CoA => Palmitoleoyl-CoA. Palmitoyl-CoA + 2 Ferrocytochrome b5 + Oxygen + 2 H+ <=> Palmitoleoyl-CoA + 2 Ferricytochrome b5 + 2 H2O (R12173, EC 1.14.19.1). Catalysed by stearoyl-CoA desaturase (Delta-9 desaturase): C0058_00905.

The pathway described above: Biosynthesis of unsaturated fatty acids - Pseudomonas sp. NC02
KEGG pathway psnc01040
Class: Metabolism > Lipid metabolism
